Tyrosine, Tryptophan, and Phenylalanine Metabolism in Prevotella buccalis ATCC 35310
Subsystem of EMBL GEMs Prevotella buccalis ATCC 35310, a genome-scale metabolic model of Prevotella buccalis ATCC 35310. It holds 19 reactions and 18 genes.
The model file names no subsystems; reactions are grouped by the subsystem or pathway that their identifiers have in BiGG, VMH, KEGG or MetaCyc, so a group may be only a fragment of its pathway.

1. 3-deoxy-D-arabino-heptulosonate 7-phosphate synthetase (DDPA), EC 2.5.1.54
   D-Erythrose 4-phosphate + H2O + Phosphoenolpyruvate -> 2-Dehydro-3-deoxy-D-arabino-heptonate 7-phosphate + Phosphate  (cytosol)
   Genes: WP_040562368.1

2. 3-dehydroquinate synthase (DHQS), EC 4.2.3.4
   2-Dehydro-3-deoxy-D-arabino-heptonate 7-phosphate -> 3-Dehydroquinate + Phosphate  (cytosol)
   Genes: WP_004347575.1 or WP_004349396.1

3. 3-dehydroquinate dehydratase, irreversible (DHQTi), EC 4.2.1.10
   3-Dehydroquinate -> 3-Dehydroshikimate + H2O  (cytosol)
   Genes: WP_004350657.1

4. Shikimate dehydrogenase (SHK3Dr), EC 1.1.1.282
   3-Dehydroshikimate + H+ + NADPH <-> NADP+ + Shikimate  (cytosol)
   Genes: WP_040562522.1

5. Shikimate kinase (SHKK), EC 2.7.1.71
   ATP + Shikimate -> ADP + H+ + Shikimate 5-phosphate  (cytosol)
   Genes: WP_004347575.1

6. 3-phosphoshikimate 1-carboxyvinyltransferase (PSCVT), EC 2.5.1.19
   Phosphoenolpyruvate + Shikimate 5-phosphate <-> 5-O-(1-Carboxyvinyl)-3-phosphoshikimate + Phosphate  (cytosol)
   Genes: WP_004350536.1

7. Chorismate synthase (CHORS), EC 4.2.3.5
   5-O-(1-Carboxyvinyl)-3-phosphoshikimate -> Chorismate + Phosphate  (cytosol)
   Genes: WP_040562211.1

8. Anthranilate synthase (ANS), EC 4.1.3.27
   Chorismate + L-Glutamine -> Anthranilate + L-Glutamate + H+ + Pyruvate  (cytosol)
   Genes: WP_004348755.1 or WP_040563239.1

9. Anthranilate phosphoribosyltransferase (ANPRT), EC 2.4.2.18
   Anthranilate + 5-Phospho-alpha-D-ribose 1-diphosphate -> Diphosphate + N-(5-Phospho-D-ribosyl)anthranilate  (cytosol)
   Genes: WP_040563239.1

10. Phosphoribosylanthranilate isomerase (irreversible) (PRAIi), EC 5.3.1.24
   N-(5-Phospho-D-ribosyl)anthranilate -> 1-(2-Carboxyphenylamino)-1-deoxy-D-ribulose 5-phosphate  (cytosol)
   Genes: WP_040562434.1

11. Indole-3-glycerol-phosphate synthase (IGPS), EC 4.1.1.48
   1-(2-Carboxyphenylamino)-1-deoxy-D-ribulose 5-phosphate + H+ -> C'-(3-Indolyl)-glycerol 3-phosphate + CO2 + H2O  (cytosol)
   Genes: WP_040562434.1

12. Tryptophan synthase (indoleglycerol phosphate) (TRPS1), EC 4.2.1.20
   C'-(3-Indolyl)-glycerol 3-phosphate + L-Serine -> Glyceraldehyde 3-phosphate + H2O + L-Tryptophan  (cytosol)

13. Phenylalanine transaminase (PHETA1), EC 2.6.1.9
   2-Oxoglutarate + L-Phenylalanine <-> L-Glutamate + Phenylpyruvate  (cytosol)
   Genes: WP_004351052.1 or WP_040562366.1

14. Tyrosine transaminase (TYRTA), EC 2.6.1.1, 2.6.1.5, 2.6.1.57
   2-Oxoglutarate + L-Tyrosine <-> 3-(4-Hydroxyphenyl)pyruvate + L-Glutamate  (cytosol)
   Genes: WP_004351052.1 or WP_040562366.1

15. Indolepyruvate ferredoxin oxidoreductase (phenylpyvurate) (IOR2b)
   CoA + Phenylpyruvate + Ferredoxin (oxidized form 4:2) <-> CO2 + H+ + Phenylacetyl-CoA + Ferredoxin (reduced form 4:2)  (cytosol)
   Genes: WP_004348378.1 and WP_004348380.1 and WP_004348382.1 and WP_023056787.1

16. Chorismate mutase (CHORM), EC 5.4.99.5
   Chorismate -> Prephenate  (cytosol)
   Genes: WP_004348364.1 or WP_040562368.1

17. Prephenate dehydrogenase (PPND), EC 1.3.1.12
   NAD+ + Prephenate -> 3-(4-Hydroxyphenyl)pyruvate + CO2 + NADH  (cytosol)
   Genes: WP_004348364.1

18. Prephenate dehydratase (PPNDH), EC 4.2.1.91
   H+ + Prephenate -> CO2 + H2O + Phenylpyruvate  (cytosol)

19. Tryptophan synthase (indole) (TRPS2), EC 4.2.1.20
   Indole + L-Serine -> H2O + L-Tryptophan  (cytosol)
   Genes: WP_040562737.1